One subsystem of Acidaminococcus fermentans DSM 20731 (complicatedZ/CGP), a genome-scale metabolic model of Acidaminococcus fermentans DSM 20731: 4 reactions and 2 genes.
The model file names no subsystems; reactions are grouped by the subsystem or pathway that their identifiers have in BiGG, VMH, KEGG or MetaCyc, so a group may be only a fragment of its pathway.

1. muconate cycloisomerase, EC 5.5.1.1
   cis,cis-Muconate + H+ → mucolactone  (cytosol)
   Genes: DJ41_RS18015

2. muconate cycloisomerase, EC 5.5.1.1
   mucolactone → cis,cis-Muconate + H+  (cytosol)
   Genes: DJ41_RS18015

3. 2-Oxo-2,5-dihydrofuran-5-acetate delta3-delat2-isomerase, EC 5.3.3.4
   Muconolactone → 5-Oxo-4,5-dihydrofuran-2-acetate  (cytosol)
   Genes: DJ41_RS18010

4. 2-Oxo-2,5-dihydrofuran-5-acetate delta3-delat2-isomerase, EC 5.3.3.4
   5-Oxo-4,5-dihydrofuran-2-acetate → Muconolactone  (cytosol)
   Genes: DJ41_RS18010

Subsystem: catechol degradation to beta-ketoadipate